Pathway: Carbon metabolism - Candidatus Profftia lariciata
KEGG pathway plar01200
Organism: Candidatus Profftia lariciata (Prokaryotes > Bacteria > Enterobacteria > Profftia)
The steps and any description are KEGG's general ones. This genome's genes are matched to them by orthology.
Class: Pathway map

Glycolysis, core module involving three-carbon compounds (module M00002, complete in this genome):
1. Glycerone phosphate <=> D-Glyceraldehyde 3-phosphate. D-Glyceraldehyde 3-phosphate <=> Glycerone phosphate (R01015, EC 5.3.1.1). Catalysed by triosephosphate isomerase (TIM): tpiA (GII40_00033).
2. D-Glyceraldehyde 3-phosphate <=> 3-Phospho-D-glyceroyl phosphate. D-Glyceraldehyde 3-phosphate + Orthophosphate + NAD+ <=> 3-Phospho-D-glyceroyl phosphate + NADH + H+ (R01061, EC 1.2.1.12). Catalysed by glyceraldehyde 3-phosphate dehydrogenase (phosphorylating): gapA (GII40_00548).
3. 3-Phospho-D-glyceroyl phosphate <=> 3-Phospho-D-glycerate. ATP + 3-Phospho-D-glycerate <=> ADP + 3-Phospho-D-glyceroyl phosphate (R01512, EC 2.7.2.3). Catalysed by phosphoglycerate kinase: pgk (GII40_00382).
4. 3-Phospho-D-glycerate <=> 2-Phospho-D-glycerate. 2-Phospho-D-glycerate <=> 3-Phospho-D-glycerate (R01518, EC 5.4.2.12). Catalysed by 2,3-bisphosphoglycerate-independent phosphoglycerate mutase: gpmI (GII40_00343).
5. 2-Phospho-D-glycerate <=> Phosphoenolpyruvate. 2-Phospho-D-glycerate <=> Phosphoenolpyruvate + H2O (R00658, EC 4.2.1.11). Catalysed by enolase 1/2/3: eno (GII40_00106).
6. Phosphoenolpyruvate => Pyruvate. ATP + Pyruvate <=> ADP + Phosphoenolpyruvate (R00200, EC 2.7.1.40). Catalysed by pyruvate kinase: pykF (GII40_00528).

Pentose phosphate pathway, oxidative phase, glucose-6P => ribulose-5P (module M00006, complete in this genome):
1. beta-D-Glucose 6-phosphate => D-Glucono-1,5-lactone 6-phosphate. beta-D-Glucose 6-phosphate + NADP+ <=> D-Glucono-1,5-lactone 6-phosphate + NADPH + H+ (R02736, EC 1.1.1.363, 1.1.1.49). Catalysed by glucose-6-phosphate 1-dehydrogenase: zwf (GII40_00085). Alternatively: beta-D-Glucose 6-phosphate + NAD+ <=> D-Glucono-1,5-lactone 6-phosphate + NADH + H+ (R10907, EC 1.1.1.363). Catalysed by glucose-6-phosphate 1-dehydrogenase: zwf.
2. D-Glucono-1,5-lactone 6-phosphate => 6-Phospho-D-gluconate. D-Glucono-1,5-lactone 6-phosphate + H2O <=> 6-Phospho-D-gluconate (R02035, EC 3.1.1.31). Catalysed by 6-phosphogluconolactonase: pgl (GII40_00086).
3. 6-Phospho-D-gluconate => D-Ribulose 5-phosphate. 6-Phospho-D-gluconate + NADP+ <=> D-Ribulose 5-phosphate + CO2 + NADPH + H+ (R01528, EC 1.1.1.44). Catalysed by 6-phosphogluconate dehydrogenase: gnd (GII40_00190). Alternatively: 6-Phospho-D-gluconate + NAD+ <=> D-Ribulose 5-phosphate + CO2 + NADH + H+ (R10221, EC 1.1.1.343). Catalysed by 6-phosphogluconate dehydrogenase: gnd.

Phosphate acetyltransferase-acetate kinase pathway, acetyl-CoA => acetate (module M00579, complete in this genome):
1. Acetyl-CoA <=> Acetyl phosphate. Acetyl-CoA + Orthophosphate <=> CoA + Acetyl phosphate (R00230, EC 2.3.1.8). Catalysed by phosphate acetyltransferase: pta (GII40_00165).
2. Acetyl phosphate <=> Acetate. ATP + Acetate <=> ADP + Acetyl phosphate (R00315, EC 2.7.2.1). Catalysed by acetate kinase: ackA (GII40_00164).

Pentose phosphate pathway (Pentose phosphate cycle) (module M00004, partly present):
1. beta-D-Glucose 6-phosphate => D-Glucono-1,5-lactone 6-phosphate. Reaction R02736 (zwf), as in step 1 of module M00006. Alternatively: Reaction R10907 (zwf), as in step 1 of module M00006.
2. D-Glucono-1,5-lactone 6-phosphate => 6-Phospho-D-gluconate. Reaction R02035 (pgl), as in step 2 of module M00006.
3. 6-Phospho-D-gluconate => D-Ribulose 5-phosphate. Reaction R01528 (gnd), as in step 3 of module M00006. Alternatively: Reaction R10221 (gnd), as in step 3 of module M00006.
4. D-Ribulose 5-phosphate <=> D-Xylulose 5-phosphate (R01529, EC 5.1.3.1). Catalysed by ribulose-phosphate 3-epimerase: rpe (GII40_00141).
5. From the product of step 3: D-Ribulose 5-phosphate <=> D-Ribose 5-phosphate. Reaction R01056. No gene is listed for this step.
6. D-Ribose 5-phosphate + D-Xylulose 5-phosphate <=> Sedoheptulose 7-phosphate + D-Glyceraldehyde 3-phosphate. Sedoheptulose 7-phosphate + D-Glyceraldehyde 3-phosphate <=> D-Ribose 5-phosphate + D-Xylulose 5-phosphate (R01641, EC 2.2.1.1). Catalysed by transketolase: tktA (GII40_00532).
7. Sedoheptulose 7-phosphate + D-Glyceraldehyde 3-phosphate <=> D-Erythrose 4-phosphate + D-Fructose 6-phosphate (R08575, EC 2.2.1.2). Catalysed by transaldolase: talB (GII40_00522).
8. D-Erythrose 4-phosphate + D-Xylulose 5-phosphate <=> D-Fructose 6-phosphate + D-Glyceraldehyde 3-phosphate. D-Fructose 6-phosphate + D-Glyceraldehyde 3-phosphate <=> D-Erythrose 4-phosphate + D-Xylulose 5-phosphate (R01067, EC 2.2.1.1). Catalysed by transketolase: tktA.
9. D-Fructose 6-phosphate <=> alpha-D-Glucose 6-phosphate. alpha-D-Glucose 6-phosphate <=> D-Fructose 6-phosphate (R13199, EC 5.3.1.9). Catalysed by glucose-6-phosphate isomerase: pgi (GII40_00625).
10. alpha-D-Glucose 6-phosphate <=> beta-D-Glucose 6-phosphate (R02739, EC 5.3.1.9). Catalysed by glucose-6-phosphate isomerase: pgi.

Glycolysis (Embden-Meyerhof pathway), glucose => pyruvate (module M00001, partly present):
1. alpha-D-Glucose => alpha-D-Glucose 6-phosphate. Reaction R01786 or R02189 or R09085. No gene is listed for this step.
2. alpha-D-Glucose 6-phosphate <=> D-Fructose 6-phosphate. Reaction R13199 (pgi), as in step 9 of module M00004.
3. D-Fructose 6-phosphate => D-Fructose 1,6-bisphosphate. ATP + D-Fructose 6-phosphate <=> ADP + D-Fructose 1,6-bisphosphate (R00756, EC 2.7.1.11). Catalysed by 6-phosphofructokinase 1: pfkA (GII40_00102).
4. D-Fructose 1,6-bisphosphate <=> Glycerone phosphate + D-Glyceraldehyde 3-phosphate (R01068, EC 4.1.2.13). Catalysed by fructose-bisphosphate aldolase, class II: fbaA (GII40_00383).
5. Glycerone phosphate <=> D-Glyceraldehyde 3-phosphate. Reaction R01015 (tpiA), as in step 1 of module M00002.
6. D-Glyceraldehyde 3-phosphate <=> 3-Phospho-D-glyceroyl phosphate. Reaction R01061 (gapA), as in step 2 of module M00002.
7. 3-Phospho-D-glyceroyl phosphate <=> 3-Phospho-D-glycerate. Reaction R01512 (pgk), as in step 3 of module M00002.
8. 3-Phospho-D-glycerate <=> 2-Phospho-D-glycerate. Reaction R01518 (gpmI), as in step 4 of module M00002.
9. 2-Phospho-D-glycerate <=> Phosphoenolpyruvate. Reaction R00658 (eno), as in step 5 of module M00002.
10. Phosphoenolpyruvate => Pyruvate. Reaction R00200 (pykF), as in step 6 of module M00002.

Further reactions:
- Acetyl-CoA => Malonyl-CoA. ATP + Acetyl-CoA + HCO3- <=> ADP + Orthophosphate + Malonyl-CoA (R00742, EC 6.4.1.2). Catalysed by acetyl-CoA carboxylase, biotin carboxylase subunit: accC (GII40_00516); acetyl-CoA carboxylase carboxyl transferase subunit alpha: accA (GII40_00349); acetyl-CoA carboxylase carboxyl transferase subunit beta: accD (GII40_00561); acetyl-CoA carboxylase biotin carboxyl carrier protein: accB (GII40_00515).
- D-Erythrose 4-phosphate + Glycerone phosphate => Sedoheptulose 1,7-bisphosphate. Sedoheptulose 1,7-bisphosphate <=> Glycerone phosphate + D-Erythrose 4-phosphate (R01829, EC 4.1.2.13). Catalysed by fructose-bisphosphate aldolase, class II: fbaA.
- Glycine => L-Serine. 5,10-Methylenetetrahydrofolate + Glycine + H2O <=> Tetrahydrofolate + L-Serine (R00945, EC 2.1.2.1). Catalysed by glycine hydroxymethyltransferase: glyA (GII40_00021).
- Glycine => Ammonia. Glycine + Tetrahydrofolate + NAD+ <=> 5,10-Methylenetetrahydrofolate + Ammonia + CO2 + NADH + H+ (R01221, EC 1.4.1.27). Catalysed by dihydrolipoyl dehydrogenase: lpdA (GII40_00157).
- 10-Formyltetrahydrofolate => 5,10-Methenyltetrahydrofolate. 5,10-Methenyltetrahydrofolate + H2O <=> 10-Formyltetrahydrofolate + H+ (R01655, EC 3.5.4.9). Catalysed by methylenetetrahydrofolate dehydrogenase (NADP+) / methenyltetrahydrofolate cyclohydrolase: folD (GII40_00249).
- 5,10-Methenyltetrahydrofolate => 5,10-Methylenetetrahydrofolate. 5,10-Methylenetetrahydrofolate + NADP+ <=> 5,10-Methenyltetrahydrofolate + NADPH (R01220, EC 1.5.1.5). Catalysed by methylenetetrahydrofolate dehydrogenase (NADP+) / methenyltetrahydrofolate cyclohydrolase: folD.
- Dihydrolipoylprotein => Lipoylprotein. Dihydrolipoylprotein + NAD+ <=> Lipoylprotein + NADH + H+ (R03815, EC 1.8.1.4). Catalysed by dihydrolipoyl dehydrogenase: lpdA.
- D-Ribose 5-phosphate <=> 5-Phospho-alpha-D-ribose 1-diphosphate. ATP + D-Ribose 5-phosphate <=> AMP + 5-Phospho-alpha-D-ribose 1-diphosphate (R01049, EC 2.7.6.1). Catalysed by ribose-phosphate pyrophosphokinase: prs (GII40_00591).
- Pyruvate => Acetyl-CoA. Pyruvate + CoA + NAD+ <=> Acetyl-CoA + CO2 + NADH + H+ (R00209, EC 1.2.1.104). Catalysed by pyruvate dehydrogenase E1 component: aceE (GII40_00155); dihydrolipoyl dehydrogenase: lpdA; pyruvate dehydrogenase E2 component (dihydrolipoyllysine-residue acetyltransferase): GII40_00156.
- 2-Oxoglutarate => Succinyl-CoA. 2-Oxoglutarate + CoA + NAD+ <=> Succinyl-CoA + CO2 + NADH + H+ (R08549, EC 1.2.1.105). Catalysed by dihydrolipoyl dehydrogenase: lpdA.
- alpha-D-Glucose 6-phosphate <=> beta-D-Fructose 6-phosphate (R02740, EC 5.3.1.9). Catalysed by glucose-6-phosphate isomerase: pgi.

Modules complete in this genome:
- Glycolysis, core module involving three-carbon compounds (M00002)
- PRPP biosynthesis, ribose-5P => PRPP (M00005)
- Pentose phosphate pathway, oxidative phase, glucose-6P => ribulose-5P (M00006)
- Phosphate acetyltransferase-acetate kinase pathway, acetyl-CoA => acetate (M00579)
- Pyruvate oxidation, pyruvate => acetyl-CoA (M00307)
